A KEGG organism pathway
Organism: Pseudomonas syringae pv. tagetis (Prokaryotes > Bacteria > other Gammaproteobacteria > Pseudomonas) (part 2 of 2)
Projected from a reference pathway through KEGG orthologs, so not all of it need apply to this organism.

[Reaction sequence 12]
Step 4: 7,8-Diaminononanoate => Dethiobiotin. ATP + 7,8-Diaminononanoate + CO2 <=> ADP + Orthophosphate + Dethiobiotin (R03182, EC 6.3.3.3). Catalysed by dethiobiotin synthetase: bioD (MME58_23930).
Step 5: Dethiobiotin => Biotin. Dethiobiotin + Sulfur donor + 2 S-Adenosyl-L-methionine + 2 e- + 2 H+ <=> Biotin + 2 L-Methionine + 2 5'-Deoxyadenosine (R01078, EC 2.8.1.6). Catalysed by biotin synthase: bioB (MME58_23950).

[Reaction sequence 13]
Step 1: GTP => (8S)-3',8-Cyclo-7,8-dihydroguanosine 5'-triphosphate. GTP + S-Adenosyl-L-methionine + Reduced acceptor <=> (8S)-3',8-Cyclo-7,8-dihydroguanosine 5'-triphosphate + 5'-Deoxyadenosine + L-Methionine + Acceptor (R09394, EC 4.1.99.22). Catalysed by GTP 3',8-cyclase: moaA (MME58_12215).
Step 2: (8S)-3',8-Cyclo-7,8-dihydroguanosine 5'-triphosphate => Precursor Z. (8S)-3',8-Cyclo-7,8-dihydroguanosine 5'-triphosphate + H2O <=> Precursor Z + Diphosphate (R11372, EC 4.6.1.17). Catalysed by cyclic pyranopterin monophosphate synthase: moaC (MME58_05295).
Step 3: Precursor Z => Molybdopterin. Precursor Z + 2 Thiocarboxy-[sulfur-carrier protein] <=> Molybdopterin + 2 Sulfur-carrier protein (R09395, EC 2.8.1.12). Catalysed by molybdopterin synthase catalytic subunit: moaE (MME58_05305).
Step 4: Molybdopterin => Adenylated molybdopterin. ATP + Molybdopterin <=> Diphosphate + Adenylated molybdopterin (R09726, EC 2.7.7.75). Catalysed by molybdopterin adenylyltransferase: moaB (MME58_10945).
Step 5: Adenylated molybdopterin => Molybdoenzyme molybdenum cofactor. Adenylated molybdopterin + Molybdate <=> Molybdoenzyme molybdenum cofactor + AMP + H2O (R09735, EC 2.10.1.1). Catalysed by molybdopterin molybdotransferase: MME58_10950.

[Reaction sequence 14]
Step 1: IMP => N6-(1,2-Dicarboxyethyl)-AMP. GTP + IMP + L-Aspartate <=> GDP + Orthophosphate + N6-(1,2-Dicarboxyethyl)-AMP (R01135, EC 6.3.4.4). Catalysed by adenylosuccinate synthase: MME58_02530.
Step 2: N6-(1,2-Dicarboxyethyl)-AMP => AMP. N6-(1,2-Dicarboxyethyl)-AMP <=> Fumarate + AMP (R01083, EC 4.3.2.2). Catalysed by adenylosuccinate lyase: purB (MME58_16340).
Step 3: AMP => ADP. ATP + AMP <=> 2 ADP (R00127, EC 2.7.4.3). Catalysed by adenylate kinase: adk (MME58_06605).
Step 4: ADP => ATP. ATP + NDP <=> ADP + Nucleoside triphosphate (R00331, EC 2.7.4.6). Catalysed by nucleoside-diphosphate kinase: ndk.

[Reaction sequence 15]
Step 1: Octanoyl-[acp] => [Lipoyl-carrier protein E2]-N6-octanoyl-L-lysine. Octanoyl-[acp] + Lipoyl-carrier protein E2 <=> [Lipoyl-carrier protein E2]-N6-octanoyl-L-lysine + Acyl-carrier protein (R12427, EC 2.3.1.181). Catalysed by lipoyl(octanoyl) transferase: lipB (MME58_22360).
Step 2: [Lipoyl-carrier protein E2]-N6-octanoyl-L-lysine => Enzyme N6-(dihydrolipoyl)lysine. [Lipoyl-carrier protein E2]-N6-octanoyl-L-lysine + [Fe-S] cluster scaffold protein carrying a [4Fe-4S]2+ cluster + 2 S-Adenosyl-L-methionine + 2 Reduced [2Fe-2S] ferredoxin + 8 H+ <=> Enzyme N6-(dihydrolipoyl)lysine + [Fe-S] cluster scaffold protein + 2 Hydrogen sulfide + 4 Fe2+ + 2 L-Methionine + 2 5'-Deoxyadenosine + 2 Oxidized [2Fe-2S] ferredoxin (R12423, EC 2.8.1.8). Catalysed by lipoyl synthase: lipA (MME58_22355).
Step 3: From the substrate of step 1: Octanoyl-[acp] => [Glycine cleavage system H]-N6-octanoyl-L-lysine. Octanoyl-[acp] + Glycine cleavage system H <=> [Glycine cleavage system H]-N6-octanoyl-L-lysine + Acyl-carrier protein (R12428, EC 2.3.1.181). Catalysed by lipoyl(octanoyl) transferase: lipB.
Step 4: [Glycine cleavage system H]-N6-octanoyl-L-lysine => Dihydrolipoylprotein. [Glycine cleavage system H]-N6-octanoyl-L-lysine + [Fe-S] cluster scaffold protein carrying a [4Fe-4S]2+ cluster + 2 S-Adenosyl-L-methionine + 2 Reduced [2Fe-2S] ferredoxin + 8 H+ <=> Dihydrolipoylprotein + [Fe-S] cluster scaffold protein + 2 Hydrogen sulfide + 4 Fe2+ + 2 L-Methionine + 2 5'-Deoxyadenosine + 2 Oxidized [2Fe-2S] ferredoxin (R12424, EC 2.8.1.8). Catalysed by lipoyl synthase: lipA.

[Reaction sequence 16]
Step 1: L-Glutamate => gamma-L-Glutamyl-L-cysteine. ATP + L-Glutamate + L-Cysteine <=> ADP + Orthophosphate + gamma-L-Glutamyl-L-cysteine (R00894, EC 6.3.2.2). Catalysed by glutamate---cysteine ligase: gshA (MME58_00925).
Step 2: gamma-L-Glutamyl-L-cysteine => Glutathione. ATP + gamma-L-Glutamyl-L-cysteine + Glycine <=> ADP + Orthophosphate + Glutathione (R00497, EC 6.3.2.3). Catalysed by glutathione synthase: gshB (MME58_02075).

[Reaction sequence 17 (genes listed for only part of it)]
Step 1: Uroporphyrinogen III => Precorrin 2. Reaction R03194 (cysG, cobA, MME58_26720), as in step 6 of reaction sequence 6.
Step 2: Precorrin 2 => Sirohydrochlorin. Reaction R03947 (cysG), as in step 7 of reaction sequence 6.
Step 3: Sirohydrochlorin => Cobalt-sirohydrochlorin. Reaction R05807. No gene is listed for this step.
Step 4: Cobalt-sirohydrochlorin => Cobalt-factor III. Cobalt-sirohydrochlorin + S-Adenosyl-L-methionine <=> Cobalt-factor III + S-Adenosyl-L-homocysteine (R05808, EC 2.1.1.151). Catalysed by precorrin-2/cobalt-factor-2 C20-methyltransferase: MME58_22645.
Step 5: Cobalt-factor III => Cobalt-precorrin 4. S-Adenosyl-L-methionine + Cobalt-factor III + Reduced acceptor <=> S-Adenosyl-L-homocysteine + Cobalt-precorrin 4 + Acceptor (R11580, EC 2.1.1.272). Catalysed by cobalt-precorrin 5A hydrolase / cobalt-factor III methyltransferase / precorrin-3B C17-methyltransferase: cobJ (MME58_22640).
Step 6: Cobalt-precorrin 4 => Cobalt-precorrin 5A. Cobalt-precorrin 4 + S-Adenosyl-L-methionine <=> Cobalt-precorrin 5A + S-Adenosyl-L-homocysteine (R05810, EC 2.1.1.271). Catalysed by precorrin-4/cobalt-precorrin-4 C11-methyltransferase: cobM (MME58_15385).
Step 7: Cobalt-precorrin 5A => Cobalt-precorrin 5B. Cobalt-precorrin 5A + H2O <=> Cobalt-precorrin 5B + Acetaldehyde (R07772, EC 3.7.1.12). Catalysed by cobalt-precorrin 5A hydrolase: MME58_15380; cobalt-precorrin 5A hydrolase / cobalt-factor III methyltransferase / precorrin-3B C17-methyltransferase: cobJ.
Step 8: Cobalt-precorrin 5B => Cobalt-precorrin 6. Cobalt-precorrin 5B + S-Adenosyl-L-methionine <=> Cobalt-precorrin 6 + S-Adenosyl-L-homocysteine (R07773, EC 2.1.1.195). Catalysed by cobalt-precorrin-5B (C1)-methyltransferase: MME58_22665.
Step 9: Cobalt-precorrin 6 => Cobalt-dihydro-precorrin 6. Cobalt-precorrin 6 + NADH + H+ <=> Cobalt-dihydro-precorrin 6 + NAD+ (R05812, EC 1.3.1.106). Catalysed by precorrin-6A/cobalt-precorrin-6A reductase: MME58_22670.
Step 10: Cobalt-dihydro-precorrin 6 => Cobalt-precorrin 7. Cobalt-dihydro-precorrin 6 + S-Adenosyl-L-methionine <=> Cobalt-precorrin 7 + S-Adenosyl-L-homocysteine + CO2 (R07774, EC 2.1.1.196). Catalysed by precorrin-6B C5,15-methyltransferase / cobalt-precorrin-6B C5,C15-methyltransferase: MME58_22660.
Step 11: Cobalt-precorrin 7 => Cobalt-precorrin 8. Cobalt-precorrin 7 + S-Adenosyl-L-methionine <=> Cobalt-precorrin 8 + S-Adenosyl-L-homocysteine (R07775, EC 2.1.1.289). Catalysed by precorrin-6B C5,15-methyltransferase / cobalt-precorrin-6B C5,C15-methyltransferase: MME58_22660.
Step 12: Cobalt-precorrin 8 <=> Cobyrinate (R05814, EC 5.4.99.60). Catalysed by precorrin-8X/cobalt-precorrin-8 methylmutase: MME58_22650.
Step 13: Cobyrinate => Cob(II)yrinate a,c diamide. Cobyrinate + 2 L-Glutamine + 2 ATP + 2 H2O <=> Cob(II)yrinate a,c diamide + 2 L-Glutamate + 2 ADP + 2 Orthophosphate (R05815, EC 6.3.5.11). Catalysed by cobyrinic acid a,c-diamide synthase: MME58_18925.

[Reaction sequence 18]
Step 1: Uroporphyrinogen III => Precorrin 2. Reaction R03194 (cysG, cobA, MME58_26720), as in step 6 of reaction sequence 6.
Step 2: Precorrin 2 => Precorrin 3A. S-Adenosyl-L-methionine + Precorrin 2 <=> S-Adenosyl-L-homocysteine + Precorrin 3A + H+ (R03948, EC 2.1.1.130). Catalysed by precorrin-2/cobalt-factor-2 C20-methyltransferase: MME58_22645.
Step 3: Precorrin 3A => Precorrin 3B. Precorrin 3A + Oxygen + NADH + H+ <=> Precorrin 3B + NAD+ + H2O (R05217, EC 1.14.13.83). Catalysed by precorrin-3B synthase: cobG (MME58_22655).
Step 4: Precorrin 3B => Precorrin 4. S-Adenosyl-L-methionine + Precorrin 3B <=> S-Adenosyl-L-homocysteine + Precorrin 4 (R05180, EC 2.1.1.131). Catalysed by cobalt-precorrin 5A hydrolase / cobalt-factor III methyltransferase / precorrin-3B C17-methyltransferase: cobJ.
Step 5: Precorrin 4 => Precorrin 5. S-Adenosyl-L-methionine + Precorrin 4 <=> S-Adenosyl-L-homocysteine + Precorrin 5 (R05181, EC 2.1.1.133). Catalysed by precorrin-4/cobalt-precorrin-4 C11-methyltransferase: cobM.
Step 6: Precorrin 5 => Precorrin 6X. Precorrin 6X + Acetate + S-Adenosyl-L-homocysteine <=> Precorrin 5 + S-Adenosyl-L-methionine + H2O (R05219, EC 2.1.1.152). Catalysed by precorrin-6A synthase: cobF (MME58_12910).
Step 7: Precorrin 6X => Precorrin 6Y. Precorrin 6Y + NADP+ <=> Precorrin 6X + NADPH + H+ (R05150, EC 1.3.1.54). Catalysed by precorrin-6A/cobalt-precorrin-6A reductase: MME58_22670.
Step 8: Precorrin 6Y => Precorrin 8X. 2 S-Adenosyl-L-methionine + Precorrin 6Y <=> 2 S-Adenosyl-L-homocysteine + Precorrin 8X + CO2 (R05149, EC 2.1.1.132). Catalysed by precorrin-6B C5,15-methyltransferase / cobalt-precorrin-6B C5,C15-methyltransferase: MME58_22660.
Step 9: Precorrin 8X <=> Hydrogenobyrinate (R05177, EC 5.4.99.61). Catalysed by precorrin-8X/cobalt-precorrin-8 methylmutase: MME58_22650.
Step 10: Hydrogenobyrinate => Hydrogenobyrinate a,c diamide. Hydrogenobyrinate + 2 L-Glutamine + 2 ATP + 2 H2O <=> Hydrogenobyrinate a,c diamide + 2 Orthophosphate + 2 L-Glutamate + 2 ADP (R05224, EC 6.3.5.9). Catalysed by cobyrinic acid a,c-diamide synthase: MME58_18925.
Step 11: Hydrogenobyrinate a,c diamide => Cob(II)yrinate a,c diamide. Hydrogenobyrinate a,c diamide + Cobalt ion + ATP + H2O <=> Cob(II)yrinate a,c diamide + Orthophosphate + ADP + H+ (R05227, EC 6.6.1.2). Catalysed by cobaltochelatase CobN: cobN (MME58_15360).

[Reaction sequence 19 (genes listed for only part of it)]
Step 1: Sulfur-carrier protein => Adenylyl-[sulfur-carrier protein]. Reaction R07459. No gene is listed for this step.
Step 2: Adenylyl-[sulfur-carrier protein] => Thiocarboxy-[sulfur-carrier protein]. [Enzyme]-S-sulfanylcysteine + Adenylyl-[sulfur-carrier protein] + Reduced acceptor <=> AMP + Thiocarboxy-[sulfur-carrier protein] + [Enzyme]-cysteine + Acceptor (R07461, EC 2.8.1.4). Catalysed by tRNA uracil 4-sulfurtransferase: thiI (MME58_24635).
Step 3: New starting compound: Glycine => Iminoglycine. Glycine + Oxygen <=> Iminoglycine + Hydrogen peroxide (R07463, EC 1.4.3.19). Catalysed by glycine oxidase: thiO (MME58_03280).
Step 4: 1-Deoxy-D-xylulose 5-phosphate + Iminoglycine + Thiocarboxy-[sulfur-carrier protein] => 2-[(2R,5Z)-2-Carboxy-4-methylthiazol-5(2H)-ylidene]ethyl phosphate. 1-Deoxy-D-xylulose 5-phosphate + Iminoglycine + Thiocarboxy-[sulfur-carrier protein] <=> 2-[(2R,5Z)-2-Carboxy-4-methylthiazol-5(2H)-ylidene]ethyl phosphate + Sulfur-carrier protein + 2 H2O (R10247, EC 2.8.1.10). Catalysed by thiazole synthase: MME58_24230.
Step 5: 2-[(2R,5Z)-2-Carboxy-4-methylthiazol-5(2H)-ylidene]ethyl phosphate => 2-(2-Carboxy-4-methylthiazol-5-yl)ethyl phosphate. Reaction R09977. No gene is listed for this step.
Step 6: New starting compound: Aminoimidazole ribotide => 4-Amino-2-methyl-5-(phosphooxymethyl)pyrimidine. Aminoimidazole ribotide + S-Adenosyl-L-methionine <=> 4-Amino-2-methyl-5-(phosphooxymethyl)pyrimidine + 5'-Deoxyadenosine + L-Methionine + Formate + CO (R03472, EC 4.1.99.17). Catalysed by phosphomethylpyrimidine synthase: thiC (MME58_02355).
Step 7: 4-Amino-2-methyl-5-(phosphooxymethyl)pyrimidine => 4-Amino-5-hydroxymethyl-2-methylpyrimidine diphosphate. ATP + 4-Amino-2-methyl-5-(phosphooxymethyl)pyrimidine <=> ADP + 4-Amino-5-hydroxymethyl-2-methylpyrimidine diphosphate (R04509, EC 2.7.4.7). Catalysed by hydroxymethylpyrimidine/phosphomethylpyrimidine kinase: MME58_22265.
Step 8: 4-Amino-5-hydroxymethyl-2-methylpyrimidine diphosphate + 2-(2-Carboxy-4-methylthiazol-5-yl)ethyl phosphate => Thiamin monophosphate. 4-Amino-5-hydroxymethyl-2-methylpyrimidine diphosphate + 2-(2-Carboxy-4-methylthiazol-5-yl)ethyl phosphate <=> Thiamin monophosphate + Diphosphate + CO2 (R10712, EC 2.5.1.3). Catalysed by thiamine-phosphate pyrophosphorylase: thiE (MME58_22270).
Step 9: Thiamin monophosphate => Thiamin diphosphate. ATP + Thiamin monophosphate <=> ADP + Thiamin diphosphate (R00617, EC 2.7.4.16). Catalysed by thiamine-monophosphate kinase: thiL (MME58_22875).

[Reaction sequence 20]
Step 1: L-Glutamine => Carbamoyl phosphate. 2 ATP + L-Glutamine + HCO3- + H2O <=> 2 ADP + Orthophosphate + L-Glutamate + Carbamoyl phosphate (R00575, EC 6.3.5.5). Catalysed by carbamoyl-phosphate synthase large subunit: carB (MME58_21425); carbamoyl-phosphate synthase small subunit: carA (MME58_21430).
Step 2: Carbamoyl phosphate => N-Carbamoyl-L-aspartate. Carbamoyl phosphate + L-Aspartate <=> Orthophosphate + N-Carbamoyl-L-aspartate (R01397, EC 2.1.3.2). Catalysed by aspartate carbamoyltransferase catalytic subunit: MME58_02050.
Step 3: N-Carbamoyl-L-aspartate => (S)-Dihydroorotate. (S)-Dihydroorotate + H2O <=> N-Carbamoyl-L-aspartate (R01993, EC 3.5.2.3). Catalysed by dihydroorotase: MME58_02045, pyrC (MME58_19945).
Step 4: (S)-Dihydroorotate => Orotate. (S)-Dihydroorotate + Quinone <=> Orotate + Hydroquinone (R01868, EC 1.3.5.2). Catalysed by dihydroorotate dehydrogenase: MME58_10795.
Step 5: Orotate + 5-Phospho-alpha-D-ribose 1-diphosphate => Orotidine 5'-phosphate. Orotidine 5'-phosphate + Diphosphate <=> Orotate + 5-Phospho-alpha-D-ribose 1-diphosphate (R01870, EC 2.4.2.10). Catalysed by orotate phosphoribosyltransferase: pyrE (MME58_00735).
Step 6: Orotidine 5'-phosphate => UMP. Orotidine 5'-phosphate <=> UMP + CO2 (R00965, EC 4.1.1.23). Catalysed by orotidine-5'-phosphate decarboxylase: pyrF (MME58_09370).

[Reaction sequence 21 (genes listed for only part of it)]
Step 1: L-Valine <=> 3-Methyl-2-oxobutanoic acid. L-Valine + 2-Oxoglutarate <=> 3-Methyl-2-oxobutanoic acid + L-Glutamate (R01214, EC 2.6.1.42). Catalysed by branched-chain amino acid aminotransferase: MME58_05700.
Step 2: 3-Methyl-2-oxobutanoic acid => 2-Dehydropantoate. 5,10-Methylenetetrahydrofolate + 3-Methyl-2-oxobutanoic acid + H2O <=> Tetrahydrofolate + 2-Dehydropantoate (R01226, EC 2.1.2.11). Catalysed by 3-methyl-2-oxobutanoate hydroxymethyltransferase: panB (MME58_03940).
Step 3: 2-Dehydropantoate => (R)-Pantoate. (R)-Pantoate + NADP+ <=> 2-Dehydropantoate + NADPH + H+ (R02472, EC 1.1.1.169). Catalysed by 2-dehydropantoate 2-reductase: MME58_10635, MME58_20895.
Step 4: New starting compound: L-Aspartate => beta-Alanine. Reaction R00489. No gene is listed for this step.
Step 5: (R)-Pantoate + beta-Alanine => Pantothenate. ATP + (R)-Pantoate + beta-Alanine <=> AMP + Diphosphate + Pantothenate (R02473, EC 6.3.2.1). Catalysed by pantoate--beta-alanine ligase: panC (MME58_03935).

[Reaction sequence 22 (genes listed for only part of it)]
Step 1: Tetrahydrofolate => 5,10-Methylenetetrahydrofolate. 5,10-Methylenetetrahydrofolate + Glycine + H2O <=> Tetrahydrofolate + L-Serine (R00945, EC 2.1.2.1). Catalysed by glycine hydroxymethyltransferase: MME58_21965, MME58_24100.
Step 2: 5,10-Methylenetetrahydrofolate <=> 5,10-Methenyltetrahydrofolate. 5,10-Methylenetetrahydrofolate + NADP+ <=> 5,10-Methenyltetrahydrofolate + NADPH (R01220, EC 1.5.1.5). Catalysed by methylenetetrahydrofolate dehydrogenase (NADP+) / methenyltetrahydrofolate cyclohydrolase: folD (MME58_08480), folD (MME58_11655).
Step 3: 5,10-Methenyltetrahydrofolate <=> 10-Formyltetrahydrofolate. 5,10-Methenyltetrahydrofolate + H2O <=> 10-Formyltetrahydrofolate + H+ (R01655, EC 3.5.4.9). Catalysed by methylenetetrahydrofolate dehydrogenase (NADP+) / methenyltetrahydrofolate cyclohydrolase: folD.
Step 4: 10-Formyltetrahydrofolate => Tetrahydrofolate. Reaction R00943. No gene is listed for this step.

[Further reactions]
* 1,4-Dihydroxy-2-naphthoyl-CoA => 1,4-Dihydroxy-2-naphthoate. 1,4-Dihydroxy-2-naphthoyl-CoA + H2O <=> 1,4-Dihydroxy-2-naphthoate + CoA (R07262, EC 3.1.2.28). Catalysed by 1,4-dihydroxy-2-naphthoyl-CoA hydrolase: MME58_10390.
* Demethylmenaquinol => Menaquinol. Demethylmenaquinol + S-Adenosyl-L-methionine <=> Menaquinol + S-Adenosyl-L-homocysteine (R09736, EC 2.1.1.163). Catalysed by demethylmenaquinone methyltransferase / 2-methoxy-6-polyprenyl-1,4-benzoquinol methylase: ubiE.
* Coproporphyrin III => Fe-coproporphyrin III. Fe-coproporphyrin III + 2 H+ <=> Coproporphyrin III + Fe2+ (R11329, EC 4.99.1.9). Catalysed by protoporphyrin/coproporphyrin ferrochelatase: hemH.
* L-Tryptophan => L-Formylkynurenine. L-Tryptophan + Oxygen <=> L-Formylkynurenine (R00678, EC 1.13.11.11). Catalysed by tryptophan 2,3-dioxygenase: MME58_13650.
* D-Glucose 1-phosphate => UDP-glucose. UTP + D-Glucose 1-phosphate <=> Diphosphate + UDP-glucose (R00289, EC 2.7.7.9). Catalysed by UTP--glucose-1-phosphate uridylyltransferase: galU (MME58_15185).
* UDP-glucose => UDP-glucuronate. UDP-glucose + H2O + 2 NAD+ <=> UDP-glucuronate + 2 NADH + 2 H+ (R00286, EC 1.1.1.22). Catalysed by UDPglucose 6-dehydrogenase: MME58_04580, MME58_14025.
* L-Gulonate => L-Gulono-1,4-lactone. L-Gulono-1,4-lactone + H2O <=> L-Gulonate (R02933, EC 3.1.1.17). Catalysed by gluconolactonase: MME58_05770, MME58_11715.
* 3-Aminopropanal => beta-Alanine. 3-Aminopropanal + NAD+ + H2O <=> beta-Alanine + NADH + H+ (R00904, EC 1.2.1.3). Catalysed by aldehyde dehydrogenase (NAD+): MME58_17420, MME58_18085.
* 8-Amino-7-(carboxyamino)nonanoate => Dethiobiotin. 8-Amino-7-(carboxyamino)nonanoate + ATP <=> Dethiobiotin + ADP + Orthophosphate (R12934, EC 6.3.3.3). Catalysed by dethiobiotin synthetase: bioD.
* Chorismate => 4-Amino-4-deoxychorismate. Chorismate + L-Glutamine <=> 4-Amino-4-deoxychorismate + L-Glutamate (R01716, EC 2.6.1.85). Catalysed by para-aminobenzoate synthetase component I: pabB (MME58_10665).
* 4-Amino-4-deoxychorismate => 4-Aminobenzoate. 4-Amino-4-deoxychorismate <=> 4-Aminobenzoate + Pyruvate (R05553, EC 4.1.3.38). Catalysed by 4-amino-4-deoxychorismate lyase: pabC (MME58_08030).
* Phylloquinone => Phylloquinol. Phylloquinone + NADH + H+ <=> Phylloquinol + NAD+ (R03816, EC 1.6.5.2). Catalysed by NAD(P)H dehydrogenase (quinone): MME58_18835; NAD(P)H dehydrogenase (quinone): wrbA (MME58_19040); NAD(P)H dehydrogenase (quinone): MME58_12175.
* Heme => Heme O. Heme + H2O + trans,trans-Farnesyl diphosphate <=> Heme O + Diphosphate (R07411, EC 2.5.1.141). Catalysed by heme o synthase: cyoE (MME58_05685).
* GTP => 7,8-Dihydroneopterin 3'-triphosphate. GTP + H2O <=> 7,8-Dihydroneopterin 3'-triphosphate + Formate (R00424, EC 3.5.4.16). Catalysed by GTP cyclohydrolase IA: folE; GTP cyclohydrolase IB: folE2.
* 7,8-Dihydroneopterin 3'-triphosphate => 6-Pyruvoyltetrahydropterin. 7,8-Dihydroneopterin 3'-triphosphate <=> 6-Pyruvoyltetrahydropterin + Triphosphate (R04286, EC 4.2.3.12). Catalysed by 6-pyruvoyltetrahydropterin/6-carboxytetrahydropterin synthase: queD (MME58_16465).
* 4-Methyl-5-(2-phosphooxyethyl)thiazole + 4-Amino-5-hydroxymethyl-2-methylpyrimidine diphosphate => Thiamin monophosphate. 4-Amino-5-hydroxymethyl-2-methylpyrimidine diphosphate + 4-Methyl-5-(2-phosphooxyethyl)thiazole <=> Diphosphate + Thiamin monophosphate (R03223, EC 2.5.1.3). Catalysed by thiamine-phosphate pyrophosphorylase: thiE.
* Menaquinone => Menaquinol. Menaquinone + H+ + NADH <=> Menaquinol + NAD+ (R02964, EC 1.6.5.2). Catalysed by NAD(P)H dehydrogenase (quinone): MME58_18835; NAD(P)H dehydrogenase (quinone): wrbA; NAD(P)H dehydrogenase (quinone): MME58_12175.
* NAD+ => NADP+. ATP + NAD+ <=> ADP + NADP+ (R00104, EC 2.7.1.23). Catalysed by NAD+ kinase: MME58_08205.
* Dihydrofolate <=> Folate. Dihydrofolate + NAD+ <=> Folate + NADH + H+ (R02235, EC 1.5.1.3). Catalysed by dihydrofolate reductase: MME58_24215.
* Folate => Tetrahydrofolate. Tetrahydrofolate + 2 NAD+ <=> Folate + 2 NADH + 2 H+ (R00937, EC 1.5.1.3). Catalysed by dihydrofolate reductase: MME58_24215.
* Tetrahydrofolate <=> THF-L-glutamate. ATP + Tetrahydrofolate + L-Glutamate <=> ADP + Orthophosphate + THF-L-glutamate (R00942, EC 6.3.2.17). Catalysed by dihydrofolate synthase / folylpolyglutamate synthase: folC.
* Folate => Tetrahydrofolate. Tetrahydrofolate + 2 NADP+ <=> Folate + 2 NADPH + 2 H+ (R00940, EC 1.5.1.3). Catalysed by dihydrofolate reductase: MME58_24215.
* Dihydrofolate <=> Folate. Dihydrofolate + NADP+ <=> Folate + NADPH + H+ (R02236, EC 1.5.1.3). Catalysed by dihydrofolate reductase: MME58_24215.
* 4-Amino-5-hydroxymethyl-2-methylpyrimidine => 4-Amino-2-methyl-5-(phosphooxymethyl)pyrimidine. ATP + 4-Amino-5-hydroxymethyl-2-methylpyrimidine <=> ADP + 4-Amino-2-methyl-5-(phosphooxymethyl)pyrimidine (R03471, EC 2.7.1.49). Catalysed by hydroxymethylpyrimidine/phosphomethylpyrimidine kinase: MME58_22265.
* Enzyme N6-(dihydrolipoyl)lysine <=> Enzyme N6-(lipoyl)lysine. Enzyme N6-(dihydrolipoyl)lysine + NAD+ <=> Enzyme N6-(lipoyl)lysine + NADH + H+ (R07618, EC 1.8.1.4). Catalysed by dihydrolipoyl dehydrogenase: lpdA (MME58_10320).
* Pyridoxal <=> Pyridoxal phosphate. ATP + Pyridoxal <=> ADP + Pyridoxal phosphate (R00174, EC 2.7.1.35). Catalysed by pyridoxine kinase: pdxY (MME58_25940).
* L-Methionine => S-Adenosyl-L-methionine. Orthophosphate + Diphosphate + S-Adenosyl-L-methionine <=> ATP + L-Methionine + H2O (R00177, EC 2.5.1.6). Catalysed by S-adenosylmethionine synthetase: metK (MME58_24485).
* Nicotinamide => Nicotinate. Nicotinamide + H2O <=> Nicotinate + Ammonia (R01268, EC 3.5.1.19). Catalysed by nicotinamidase/pyrazinamidase: pncA (MME58_16015).
* Nicotinate => Nicotinate D-ribonucleotide. Nicotinate D-ribonucleotide + Diphosphate + ADP + Orthophosphate <=> Nicotinate + 5-Phospho-alpha-D-ribose 1-diphosphate + ATP + H2O + H+ (R01724, EC 6.3.4.21). Catalysed by nicotinate phosphoribosyltransferase: pncB (MME58_02615).
* Cob(I)alamin => Cobamide coenzyme. ATP + Cob(I)alamin <=> Triphosphate + Cobamide coenzyme (R01492, EC 2.5.1.17). Catalysed by cob(I)alamin adenosyltransferase: MME58_20905; cob(I)alamin adenosyltransferase: cobO.
* Pyridoxine <=> Pyridoxine phosphate. ATP + Pyridoxine <=> ADP + Pyridoxine phosphate (R01909, EC 2.7.1.35). Catalysed by pyridoxine kinase: pdxY.
* 3-(4-Hydroxyphenyl)pyruvate => Homogentisate. 3-(4-Hydroxyphenyl)pyruvate + Oxygen <=> Homogentisate + CO2 (R02521, EC 1.13.11.27). Catalysed by 4-hydroxyphenylpyruvate dioxygenase: hppD (MME58_17040).
* L-Cysteine => [Enzyme]-S-sulfanylcysteine. [Enzyme]-cysteine + L-Cysteine <=> [Enzyme]-S-sulfanylcysteine + L-Alanine (R07460, EC 2.8.1.7). Catalysed by cysteine desulfurase: MME58_00310, MME58_06205, MME58_16510.
* Reduced FMN => Dimethylbenzimidazole. Reduced FMN + Oxygen <=> Dimethylbenzimidazole + D-Erythrose 4-phosphate + H2O (R09083, EC 1.13.11.79). Catalysed by 5,6-dimethylbenzimidazole synthase: bluB (MME58_18920).
* 7,8-Dihydrobiopterin => Tetrahydrobiopterin. Tetrahydrobiopterin + NADP+ <=> 7,8-Dihydrobiopterin + NADPH + H+ (R11765, EC 1.5.1.3). Catalysed by dihydrofolate reductase: MME58_24215.
* THF-polyglutamate <=> THF-polyglutamate. ATP + THF-polyglutamate(n) + L-Glutamate <=> ADP + Orthophosphate + THF-polyglutamate(n+1) (R04241, EC 6.3.2.17). Catalysed by dihydrofolate synthase / folylpolyglutamate synthase: folC.

Name of this pathway: Biosynthesis of cofactors - Pseudomonas syringae pv. tagetis
KEGG pathway psyi01240

[Modules complete in this genome]
* Riboflavin biosynthesis, plants and bacteria, GTP => riboflavin/FMN/FAD (M00125)
* Tetrahydrofolate biosynthesis, GTP => THF (M00126)
* Adenine ribonucleotide biosynthesis, IMP => ADP,ATP (M00049)
* Pyrimidine ribonucleotide biosynthesis, UMP => UDP/UTP,CDP/CTP (M00052)
* NAD biosynthesis, aspartate => quinolinate => NAD (M00115)
* Ubiquinone biosynthesis, prokaryotes, chorismate (+ polyprenyl-PP) => ubiquinol (M00117)
* Glutathione biosynthesis, glutamate => glutathione (M00118)
* Coenzyme A biosynthesis, pantothenate => CoA (M00120)
* Heme biosynthesis, plants and bacteria, glutamate => heme (M00121)
* Cobalamin biosynthesis, cobyrinate a,c-diamide => cobalamin (M00122)
* Biotin biosynthesis, pimeloyl-ACP/CoA => biotin (M00123)
* Pyridoxal phosphate biosynthesis, erythrose-4P => pyridoxal-P (M00124)
* Pimeloyl-ACP biosynthesis, BioC-BioH pathway, malonyl-ACP => pimeloyl-ACP (M00572)
* Siroheme biosynthesis, glutamyl-tRNA => siroheme (M00846)
* Lipoic acid biosynthesis, plants and bacteria, octanoyl-ACP => dihydrolipoyl-E2/H (M00881)
* Molybdenum cofactor biosynthesis, GTP => molybdenum cofactor (M00880)
